One carbon pool by folate in Mesorhizobium loti NZP2037
Subsystem of KBase model GCF_001676765.1, a genome-scale metabolic model of Mesorhizobium loti NZP2037. It holds 8 reactions and 11 genes.
The model file names no subsystems; reactions are grouped by the subsystem or pathway that their identifiers have in BiGG, VMH, KEGG or MetaCyc, so a group may be only a fragment of its pathway.

1. 5-methyltetrahydrofolate:NADP+ oxidoreductase (rxn00910_c0), EC 1.5.1.20
   NADP + 5-Methyltetrahydrofolate <-> NADPH + H+ + 5-10-Methylenetetrahydrofolate  (cytosol)
   Genes: A9174_RS18305 and A9174_RS20170
   KEGG R01224

2. 5,10-methylenetetrahydrofolate:NADP+ oxidoreductase (rxn00907_c0), EC 1.5.1.5
   NADP + 5-10-Methylenetetrahydrofolate <-> NADPH + 5-10-Methenyltetrahydrofolate  (cytosol)
   Genes: A9174_RS14390 and A9174_RS12965
   KEGG R01220

3. 5,10-Methenyltetrahydrofolate 5-hydrolase(decyclizing) (rxn01211_c0), EC 3.5.4.9
   H2O + 5-10-Methenyltetrahydrofolate <-> H+ + 10-Formyltetrahydrofolate  (cytosol)
   Genes: A9174_RS11210 or (A9174_RS14390 and A9174_RS12965)
   KEGG R01655

4. Formate:tetrahydrofolate ligase (ADP-forming) (rxn00690_c0), EC 6.3.4.3
   ATP + Formate + Tetrahydrofolate <-> ADP + Phosphate + 10-Formyltetrahydrofolate  (cytosol)
   Genes: A9174_RS11210
   KEGG R00943

5. 5-methyltetrahydrofolate:NAD+ oxidoreductase (rxn04954_c0), EC 1.5.1.20
   NAD + 5-Methyltetrahydrofolate <-> NADH + H+ + 5-10-Methylenetetrahydrofolate  (cytosol)
   Genes: A9174_RS18305 and A9174_RS20170
   KEGG R07168

6. 5-Formyltetrahydrofolate cyclo-ligase (ADP-forming) (rxn01653_c0), EC 6.3.3.2
   ATP + 5-Formyltetrahydrofolate -> ADP + Phosphate + 5-10-Methenyltetrahydrofolate  (cytosol)
   Genes: A9174_RS23345 and A9174_RS06205
   KEGG R02301

7. 5,6,7,8-Tetrahydrofolate:NADP+ oxidoreductase (rxn00686_c0), EC 1.5.1.3
   NADP + Tetrahydrofolate <-> NADPH + H+ + Dihydrofolate  (cytosol)
   Genes: (A9174_RS26825 and A9174_RS02585) or (A9174_RS03245 and A9174_RS18830)
   KEGG R00939

8. Dihydrofolate:NADP+ oxidoreductase (rxn01602_c0), EC 1.5.1.3
   NADP + Dihydrofolate <-> NADPH + H+ + Folate  (cytosol)
   Genes: (A9174_RS26825 and A9174_RS02585) or (A9174_RS03245 and A9174_RS18830)
   KEGG R02236